PPU_AU1 (Devlin-Moyer/macaw): Porphyrin and chlorophyll metabolism
Organism: Pseudomonas putida KT2440
9 reactions and 9 genes.
The model file names no subsystems; reactions are grouped by the subsystem or pathway that their identifiers have in BiGG, VMH, KEGG or MetaCyc, so a group may be only a fragment of its pathway.

- 2 L-Glutamine + Hydrogenobyrinate + H2O + 2 ATP => 2 L-Glutamate + 2 ADP + Diphosphate + H+ + Hydrogenobyrinate a,c diamide in the cytoplasm. Hydrogenobyrinate  <=> Hydrogenobyrinate a,c diamide, encoded by PP_1673.
- Dihydrosirohydrochlorin + S-Adenosyl-L-methionine => Precorrin 3 A + H+ + S-Adenosyl-L-homocysteine in the cytoplasm. Precorrin-2 C20-methyltransferase (EC 2.1.1.130), encoded by PP_4827.
- 0.5 O2 + H+ + Precorrin 3 A => Precorrin 3B in the cytoplasm. Precorrin 3A + Oxygen <=> Precorrin 3B, encoded by PP_4829.
- Precorrin 3B + S-Adenosyl-L-methionine => Precorrin 4 + 3 H+ + S-Adenosyl-L-homocysteine in the cytoplasm. Precorrin-3B C17-methyltransferase (EC 2.1.1.131), encoded by PP_4826.
- Precorrin 4 + S-Adenosyl-L-methionine => H+ + Precorrin 5 + S-Adenosyl-L-homocysteine in the cytoplasm. Precorrin-4 C11-methyltransferase (EC 2.1.1.133), encoded by PP_3410.
- H+ + ATP + Cob(I)yrinate a,c diamide => Adenosyl cobyrinate diamide + Inorganic triphosphate in the cytoplasm. Cob(I)yrinic acid a,c-diamide adenosyltransferase (EC 2.5.1.17), encoded by PP_1672.
- 4 H+ + Uroporphyrinogen I => 4 CO2 + Coproporphyrinogen I in the cytoplasm. Uroporphyrinogen decarboxylase (uroporphyrinogen I) (EC 4.1.1.37), encoded by PP_5074.
- NADPH + H+ + Precorrin 6A => Precorrin 6B + NADP+ in the cytoplasm. Precorrin-6A reductase (EC 1.3.1.54), encoded by PP_4832.
- Precorrin 6B + 2 S-Adenosyl-L-methionine => CO2 + Precorrin 8 + 2 H+ + 2 S-Adenosyl-L-homocysteine in the cytoplasm. Precorrin-6Y C5,15-methyltransferase (decarboxylating) (EC 2.1.1.132), encoded by PP_4830.

Genes: PP_4830, PP_3410, PP_1673, PP_4829, PP_4827, PP_1672, PP_4826, PP_5074, PP_4832